One subsystem of 165096.0 (lanl/friendlyNets), a genome-scale metabolic model of Weissella koreensis: 13 reactions and 12 genes.
The model file names no subsystems; reactions are grouped by the subsystem or pathway that their identifiers have in BiGG, VMH, KEGG or MetaCyc, so a group may be only a fragment of its pathway.

1. ATP:D-ribulose 5-phosphotransferase, EC 2.7.1.16, 2.7.1.47
   D-Ribulose + ATP -> D-Ribulose5-phosphate + ADP + H+  (cytosol)
   Genes: WP_006845786.1

2. D-xylose aldose-ketose-isomerase, EC 5.3.1.5
   Xylose <-> D-Lyxulose  (cytosol)
   Genes: WP_006844935.1

3. ATP:D-xylulose 5-phosphotransferase, EC 2.7.1.17
   D-Lyxulose + ATP -> D-Xylulose5-phosphate + ADP + H+  (cytosol)
   Genes: WP_104914616.1

4. L-ribulose-5-phosphate 4-epimerase, EC 5.1.3.4
   L-ribulose-5-phosphate <-> D-Xylulose5-phosphate  (cytosol)
   Genes: WP_006845785.1

5. UTP:alpha-D-glucose-1-phosphate uridylyltransferase, EC 2.7.7.9
   UTP + Glucose-1-phosphate -> PPi + UDP-glucose  (cytosol)
   Genes: WP_006845073.1

6. D-Galacturonate aldose-ketose-isomerase, EC 5.3.1.12
   D-Galacturonate <-> D-Tagaturonate  (cytosol)
   Genes: WP_006844927.1

7. D-Galacturonate aldose-ketose-isomerase, EC 5.3.1.12
   galacturonate <-> D-Tagaturonate  (cytosol)
   Genes: WP_006844927.1

8. D-Mannonate:NAD+ 5-oxidoreductase, EC 1.1.1.57
   D-Mannonate + NAD <-> D-Fructuronate + NADH + H+  (cytosol)
   Genes: WP_006844922.1

9. D-glucuronate aldose-ketose-isomerase, EC 5.3.1.12
   Glucuronate <-> D-Fructuronate  (cytosol)
   Genes: WP_006844927.1

10. L-Arabitol:NADP+ 1-oxidoreductase, EC 1.1.1.21
   L-Lyxitol + NADP <-> NADPH + H+ + L-Arabinose  (cytosol)
   Genes: WP_006845174.1 or WP_104914583.1 or WP_104914480.1

11. L-Arabinose aldose-ketose-isomerase, EC 5.3.1.4
   L-Arabinose <-> L-Ribulose  (cytosol)
   Genes: WP_006845784.1

12. ATP:L-ribulose 5-phosphotransferase, EC 2.7.1.16
   ATP + L-Ribulose -> ADP + H+ + L-ribulose-5-phosphate  (cytosol)
   Genes: WP_006845786.1

13. D-mannonate hydro-lyase, EC 4.2.1.8
   D-Mannonate -> H2O + 2-keto-3-deoxygluconate  (cytosol)
   Genes: WP_006844923.1

Genes: WP_104914616.1, WP_006845785.1, WP_006845786.1, WP_006845784.1, WP_006844935.1, WP_006845073.1, WP_006844927.1, WP_006844922.1, WP_006845174.1, WP_104914583.1, WP_104914480.1, WP_006844923.1

Subsystem: Pentose and glucuronate interconversions